L-isoleucine biosynthesis IV in Phycisphaera mikurensis
Subsystem of Phycisphaera-mikurensis (paromita98/RECONSTRUCTION-OF-GENOME-SCALE-METABOLIC-MODEL), a genome-scale metabolic model of Phycisphaera mikurensis. It holds 18 reactions and 5 genes.

reaction | equation | compartment | EC | gene rule | PMID
Propanoate:CoA ligase (AMP-forming) | ATP + CoA + Propionate => H+ + AMP + PPi + Propionyl-CoA | cytosol | 6.2.1.17 | NC_017080_1_2663486_2665486 | -
L-Leucine:2-oxoglutarate aminotransferase | 2-Oxoglutarate + L-Leucine <=> L-Glutamate + 4MOP | cytosol | 2.6.1.42 | - | -
L-Valine:2-oxoglutarate aminotransferase | 2-Oxoglutarate + L-Valine <=> L-Glutamate + 3-Methyl-2-oxobutanoate | cytosol | 2.6.1.42 | - | -
L-Isoleucine:2-oxoglutarate aminotransferase | 2-Oxoglutarate + L-Isoleucine <=> L-Glutamate + 3MOP | cytosol | 2.6.1.42 | - | -
2,3-Dihydroxy-3-methylbutanoate hydro-lyase | 2,3-Dihydroxy-isovalerate => H2O + 3-Methyl-2-oxobutanoate | cytosol | 4.2.1.9 | NC_017080_1_2591781_2593451 | -
ATP:propanoate adenylyltransferase | ATP + Propionate => PPi + Propionyladenylate | cytosol | 6.2.1.17 | NC_017080_1_2663486_2665486 | -
Propionyladenylate:CoA propionyltransferase | CoA + Propionyladenylate => H+ + AMP + Propionyl-CoA | cytosol | 6.2.1.17 | NC_017080_1_2663486_2665486 | -
(R)-2,3-Dihydroxy-3-methylbutanoate hydro-lyase | (2R)-2,3-dihydroxy-3-methylbutanoate => H2O + 3-Methyl-2-oxobutanoate | cytosol | 4.2.1.9 | NC_017080_1_2591781_2593451 | -
pyruvate:pyruvate acetaldehydetransferase (decarboxylating) | 2 Pyruvate + H+ => CO2 + ALCTT | cytosol | 2.2.1.6, 4.1.3.18 | NC_017080_1_2237803_2239542 | -
2-Acetolactate pyruvate-lyase (carboxylating) | ALCTT + TPP <=> Pyruvate + 2-Hydroxyethyl-ThPP | cytosol | 2.2.1.6, 4.1.3.18 | NC_017080_1_2237803_2239542 | -
pyruvate:thiamin diphosphate acetaldehydetransferase (decarboxylating) | Pyruvate + H+ + TPP => CO2 + 2-Hydroxyethyl-ThPP | cytosol | 2.2.1.6, 4.1.3.18 | NC_017080_1_2237803_2239542 and NC_017080_1_33250_32198 | -
(S)-2-Aceto-2-hydroxybutanoate pyruvate-lyase (carboxylating) | 2-Hydroxyethyl-ThPP + 2-Oxobutyrate <=> TPP + 2-Aceto-2-hydroxybutanoate | cytosol | 2.2.1.6, 4.1.3.18 | NC_017080_1_2237803_2239542 | -
(S)-2-Acetolactate pyruvate-lyase (carboxylating) | TPP + (2S)-2-hydroxy-2-methyl-3-oxobutanoate <=> Pyruvate + 2-Hydroxyethyl-ThPP | cytosol | 2.2.1.6, 4.1.3.18 | NC_017080_1_2237803_2239542 | -
pyruvate:2-oxobutanoate acetaldehydetransferase (decarboxylating) | Pyruvate + H+ + 2-Oxobutyrate => CO2 + 2-Aceto-2-hydroxybutanoate | cytosol | 2.2.1.6, 4.1.3.18 | NC_017080_1_2237803_2239542 | -
ketol-acid reductoisomerase (2-Acetolactate) | H+ + NADPH + 2-Aceto-2-hydroxybutanoate <=> NADP + 2,3-Dihydroxy-3-methylvalerate | cytosol | 1.1.1.86, 1.1.1.89 | NC_017080_1_2303557_2302574 | -
(R)-2,3-Dihydroxy-3-methylpentanoate hydro-lyase | 2,3-Dihydroxy-3-methylvalerate => H2O + 3MOP | cytosol | 4.2.1.9 | NC_017080_1_2591781_2593451 | -
dihydroxy-acid dehydratase (2,3-dihydroxy-3-methylpentanoate) | 2,3-Dihydroxy-3-methylvalerate => H2O + (R)-2-Oxo-3-methylpentanoate | cytosol | 4.2.1.9 | NC_017080_1_2591781_2593451 | -
pyruvate:pyruvate acetaldehydetransferase (decarboxylating) | 2 Pyruvate + H+ => CO2 + (2S)-2-hydroxy-2-methyl-3-oxobutanoate | cytosol | 2.2.1.6, 4.1.3.18 | NC_017080_1_2237803_2239542 | -

Genes: NC_017080_1_2237803_2239542, NC_017080_1_33250_32198, NC_017080_1_2663486_2665486, NC_017080_1_2591781_2593451, NC_017080_1_2303557_2302574